One subsystem of Lactobacillus casei strain W16 (Tjmoutinho/Lactobacillus), a genome-scale metabolic model of Lacticaseibacillus casei: 22 reactions and 33 genes.
The model file names no subsystems; reactions are grouped by the subsystem or pathway that their identifiers have in BiGG, VMH, KEGG or MetaCyc, so a group may be only a fragment of its pathway.

- ATP + Oxaloacetate => ADP + CO2 + Phosphoenolpyruvate in the cytosol. ATP:oxaloacetate carboxy-lyase (transphosphorylating;phosphoenolpyruvate-forming) (EC 4.1.1.49), encoded by 1582__SBML_DOTUSBML_DOT__peg_._913.
- Oxaloacetate + ITP <=> CO2 + Phosphoenolpyruvate + IDP in the cytosol. ITP:oxaloacetate carboxy-lyase (adding ITP; phosphoenolpyruvate-forming) (EC 4.1.1.32), encoded by 1582__SBML_DOTUSBML_DOT__peg_._135.
- ATP + Pyruvate <=> ADP + Phosphoenolpyruvate + H+ in the cytosol. ATP:pyruvate 2-O-phosphotransferase (EC 2.7.1.40), encoded by 1582__SBML_DOTUSBML_DOT__peg_._390.
- 2-Phospho-D-glycerate <=> H2O + Phosphoenolpyruvate in the cytosol. 2-phospho-D-glycerate hydro-lyase (phosphoenolpyruvate-forming) (EC 4.2.1.11), encoded by 1582__SBML_DOTUSBML_DOT__peg_._2378.
- H2O + Salicin-6P => beta-D-Glucose 6-phosphate + Saligenin in the cytosol. Salicin 6-phosphate glucohydrolase (EC 3.2.1.86), encoded by (1582__SBML_DOTUSBML_DOT__peg_._2264 or 1582__SBML_DOTUSBML_DOT__peg_._2477 or 1582__SBML_DOTUSBML_DOT__peg_._2611 or 1582__SBML_DOTUSBML_DOT__peg_._2911 or 1582__SBML_DOTUSBML_DOT__peg_._2919 or 1582__SBML_DOTUSBML_DOT__peg_._959) or (1582__SBML_DOTUSBML_DOT__peg_._2264 or 1582__SBML_DOTUSBML_DOT__peg_._2477 or 1582__SBML_DOTUSBML_DOT__peg_._2611 or 1582__SBML_DOTUSBML_DOT__peg_._2911 or 1582__SBML_DOTUSBML_DOT__peg_._2919 or 1582__SBML_DOTUSBML_DOT__peg_._959).
- beta-D-Glucose 6-phosphate <=> D-fructose-6-phosphate in the cytosol. beta-D-Glucose 6-phosphate ketol-isomerase (EC 5.3.1.9), encoded by 1582__SBML_DOTUSBML_DOT__peg_._2081.
- ATP + beta-D-Glucose <=> ADP + H+ + beta-D-Glucose 6-phosphate in the cytosol. ATP:beta-D-glucose 6-phosphotransferase (EC 2.7.1.1, 2.7.1.2), encoded by 1582__SBML_DOTUSBML_DOT__peg_._103.
- D-glucose-6-phosphate <=> beta-D-Glucose 6-phosphate in the cytosol. alpha-D-Glucose 6-phosphate ketol-isomerase (EC 5.1.3.15, 5.3.1.9), encoded by 1582__SBML_DOTUSBML_DOT__peg_._2081.
- NAD + Phosphate + Glyceraldehyde3-phosphate <=> NADH + H+ + 1,3-Bisphospho-D-glycerate in the cytosol. D-Glyceraldehyde-3-phosphate:NAD+ oxidoreductase(phosphorylating) (EC 1.2.1.12, 1.2.1.59), encoded by 1582__SBML_DOTUSBML_DOT__peg_._2381.
- ATP + 3-Phosphoglycerate <=> ADP + 1,3-Bisphospho-D-glycerate in the cytosol. ATP:3-phospho-D-glycerate 1-phosphotransferase (EC 2.7.2.3), encoded by 1582__SBML_DOTUSBML_DOT__peg_._2380.
- H+ + 1,3-Bisphospho-D-glycerate <=> DPG in the cytosol. 3-phospho-D-glycerate 1,2-phosphomutase (EC 5.4.2.1, 5.4.2.4), encoded by 1582__SBML_DOTUSBML_DOT__peg_._618.
- Oxaloacetate + GTP => CO2 + GDP + Phosphoenolpyruvate in the cytosol. GTP:oxaloacetate carboxy-lyase (adding GTP;phosphoenolpyruvate-forming) (EC 4.1.1.32), encoded by 1582__SBML_DOTUSBML_DOT__peg_._135.
- NAD + L-Lactate <=> NADH + Pyruvate + H+ in the cytosol. (S)-Lactate:NAD+ oxidoreductase (EC 1.1.1.27), encoded by (1582__SBML_DOTUSBML_DOT__peg_._1464 or 1582__SBML_DOTUSBML_DOT__peg_._1828 or 1582__SBML_DOTUSBML_DOT__peg_._722 or 1582__SBML_DOTUSBML_DOT__peg_._794) or (1582__SBML_DOTUSBML_DOT__peg_._1464 or 1582__SBML_DOTUSBML_DOT__peg_._1828 or 1582__SBML_DOTUSBML_DOT__peg_._722 or 1582__SBML_DOTUSBML_DOT__peg_._794).
- Pyruvate + TPP + H+ => CO2 + 2-Hydroxyethyl-ThPP in the cytosol. pyruvate:thiamin diphosphate acetaldehydetransferase (decarboxylating) (EC 1.2.4.1, 2.2.1.6, 4.1.1.1), encoded by 1582__SBML_DOTUSBML_DOT__peg_._2489 or (1582__SBML_DOTUSBML_DOT__peg_._718 and 1582__SBML_DOTUSBML_DOT__peg_._719).
- Lipoamide + 2-Hydroxyethyl-ThPP <=> TPP + S-Acetyldihydrolipoamide in the cytosol. 2-(alpha-Hydroxyethyl)thiamine diphosphate:lipoamide (EC 1.2.4.1), encoded by 1582__SBML_DOTUSBML_DOT__peg_._718 and 1582__SBML_DOTUSBML_DOT__peg_._719.
- Acetyl-CoA + Dihydrolipoamide <=> CoA + S-Acetyldihydrolipoamide in the cytosol. acetyl-CoA:enzyme N6-(dihydrolipoyl)lysine S-acetyltransferase (EC 2.3.1.12), encoded by 1582__SBML_DOTUSBML_DOT__peg_._720.
- Glyceraldehyde3-phosphate <=> Glycerone-phosphate in the cytosol. D-glyceraldehyde-3-phosphate aldose-ketose-isomerase (EC 5.3.1.1), encoded by 1582__SBML_DOTUSBML_DOT__peg_._2379.
- H2O + Arbutin-6P => Quinol + beta-D-Glucose 6-phosphate in the cytosol. Arbutin 6-phosphate glucohydrolase (EC 3.2.1.86), encoded by (1582__SBML_DOTUSBML_DOT__peg_._2264 or 1582__SBML_DOTUSBML_DOT__peg_._2477 or 1582__SBML_DOTUSBML_DOT__peg_._2611 or 1582__SBML_DOTUSBML_DOT__peg_._2911 or 1582__SBML_DOTUSBML_DOT__peg_._2919 or 1582__SBML_DOTUSBML_DOT__peg_._959) or (1582__SBML_DOTUSBML_DOT__peg_._2264 or 1582__SBML_DOTUSBML_DOT__peg_._2477 or 1582__SBML_DOTUSBML_DOT__peg_._2611 or 1582__SBML_DOTUSBML_DOT__peg_._2911 or 1582__SBML_DOTUSBML_DOT__peg_._2919 or 1582__SBML_DOTUSBML_DOT__peg_._959).
- 2-Phospho-D-glycerate <=> 3-Phosphoglycerate in the cytosol. 2-Phospho-D-glycerate 2,3-phosphomutase (EC 5.4.2.1, 5.4.2.11, 5.4.2.12), encoded by 1582__SBML_DOTUSBML_DOT__peg_._1532 or 1582__SBML_DOTUSBML_DOT__peg_._2426.
- NAD + Ethanol <=> NADH + H+ + Acetaldehyde in the cytosol. Ethanol:NAD+ oxidoreductase (EC 1.1.1.1, 1.1.1.71), encoded by (1582__SBML_DOTUSBML_DOT__peg_._2159 or 1582__SBML_DOTUSBML_DOT__peg_._849) or (1582__SBML_DOTUSBML_DOT__peg_._2159 or 1582__SBML_DOTUSBML_DOT__peg_._849).
- Glucose-1-phosphate <=> D-glucose-6-phosphate in the cytosol. alpha-D-Glucose 1-phosphate 1,6-phosphomutase (EC 5.4.2.2, 5.4.2.5), encoded by 1582__SBML_DOTUSBML_DOT__peg_._1682 or 1582__SBML_DOTUSBML_DOT__peg_._2458.
- D-Glucose <=> beta-D-Glucose in the cytosol. D-glucose 1-epimerase (EC 5.1.3.3), encoded by 1582__SBML_DOTUSBML_DOT__peg_._1510 or 1582__SBML_DOTUSBML_DOT__peg_._2457 or 1582__SBML_DOTUSBML_DOT__peg_._945.

Subsystem: Glycolysis / Gluconeogenesis